A KEGG organism pathway
Organism: Shewanella sp. YLB-09 (Prokaryotes > Bacteria > other Gammaproteobacteria > Shewanella)
Derived from the reference map by orthology, which does not show that the pathway is active here.
Only part of this genome's gene assignments is listed here.

Reaction sequence 1 (genes listed for only part of it):
Step 1: D-Fructose 6-phosphate => D-Glucosamine 6-phosphate. L-Glutamine + D-Fructose 6-phosphate <=> L-Glutamate + D-Glucosamine 6-phosphate (R00768, EC 2.6.1.16). Catalysed by glutamine---fructose-6-phosphate transaminase (isomerizing): glmS (FS418_26660).
Step 2: D-Glucosamine 6-phosphate <=> alpha-D-Glucosamine 1-phosphate. Reaction R02060.
Step 3: alpha-D-Glucosamine 1-phosphate => N-Acetyl-alpha-D-glucosamine 1-phosphate. Acetyl-CoA + alpha-D-Glucosamine 1-phosphate <=> CoA + N-Acetyl-alpha-D-glucosamine 1-phosphate (R05332, EC 2.3.1.157). Catalysed by bifunctional UDP-N-acetylglucosamine pyrophosphorylase / glucosamine-1-phosphate N-acetyltransferase: glmU (FS418_26675).
Step 4: N-Acetyl-alpha-D-glucosamine 1-phosphate => UDP-N-acetyl-alpha-D-glucosamine. UTP + N-Acetyl-alpha-D-glucosamine 1-phosphate <=> Diphosphate + UDP-N-acetyl-alpha-D-glucosamine (R00416, EC 2.7.7.23). Catalysed by bifunctional UDP-N-acetylglucosamine pyrophosphorylase / glucosamine-1-phosphate N-acetyltransferase: glmU.
Step 5: UDP-N-acetyl-alpha-D-glucosamine => UDP-N-acetyl-3-(1-carboxyvinyl)-D-glucosamine. Phosphoenolpyruvate + UDP-N-acetyl-alpha-D-glucosamine <=> UDP-N-acetyl-3-(1-carboxyvinyl)-D-glucosamine + Orthophosphate (R00660, EC 2.5.1.7). Catalysed by UDP-N-acetylglucosamine 1-carboxyvinyltransferase: murA (FS418_23295).
Step 6: UDP-N-acetyl-3-(1-carboxyvinyl)-D-glucosamine => UDP-N-acetylmuramate. Reaction R03191 or R03192.

Further reactions:
D-Glucose 1-phosphate <=> UDP-glucose. UTP + D-Glucose 1-phosphate <=> Diphosphate + UDP-glucose (R00289, EC 2.7.7.9). Catalysed by UTP--glucose-1-phosphate uridylyltransferase: galU (FS418_17070).
UDP-glucose <=> UDP-alpha-D-galactose (R00291, EC 5.1.3.2). Catalysed by UDP-glucose 4-epimerase: galE (FS418_17075).
D-Glucose 1-phosphate <=> ADP-glucose. ATP + D-Glucose 1-phosphate <=> Diphosphate + ADP-glucose (R00948, EC 2.7.7.27). Catalysed by glucose-1-phosphate adenylyltransferase: glgC (FS418_08155).

This pathway is Amino sugar and nucleotide sugar metabolism - Shewanella sp. YLB-09.
KEGG pathway shey00520
Class: Metabolism > Glycan biosynthesis and metabolism

Modules complete in this genome:
UDP-GlcNAc biosynthesis, prokaryotes, Fru-6P => UDP-GlcNAc (M00909)
UDP-MurNAc biosynthesis, Fru-6P => UDP-MurNAc (M00995)
